Purine metabolism in an organism or community that the file does not name
Subsystem of bin2.fa_assembly.RAST.mdl (vicru93/Community-scale-metabolic-modelling-in-AD), a genome-scale metabolic model of an organism or community that the file does not name. It holds 52 reactions and 70 genes.
The model file names no subsystems; reactions are grouped by the subsystem or pathway that their identifiers have in BiGG, VMH, KEGG or MetaCyc, so a group may be only a fragment of its pathway.

1. IMP:diphosphate phospho-D-ribosyltransferase, EC 2.4.2.8
   PRPP + HYXN -> PPi + H+ + IMP  (cytosol)
   Genes: bin2.fa_assembly.RAST.CDS.1461 and bin2.fa_assembly.RAST.CDS.222_mRNA and bin2.fa_assembly.RAST.CDS.222 and bin2.fa_assembly.RAST.CDS.1461_mRNA

2. IMP:L-aspartate ligase (GDP-forming), EC 6.3.4.4
   GTP + L-Aspartate + IMP -> Phosphate + GDP + 2 H+ + Adenylosuccinate  (cytosol)
   Genes: bin2.fa_assembly.RAST.CDS.1829_mRNA and bin2.fa_assembly.RAST.CDS.1829

3. N6-(1,2-dicarboxyethyl)AMP AMP-lyase (fumarate-forming), EC 4.3.2.2
   Adenylosuccinate <-> AMP + Fumarate  (cytosol)
   Genes: bin2.fa_assembly.RAST.CDS.263 or bin2.fa_assembly.RAST.CDS.263

4. 1-(5'-Phosphoribosyl)-5-amino-4-(N-succinocarboxamide)-imidazole AMP-lyase, EC 4.3.2.2
   SAICAR <-> H+ + Fumarate + AICAR  (cytosol)
   Genes: bin2.fa_assembly.RAST.CDS.263

5. 10-Formyltetrahydrofolate:5'-phosphoribosyl-5-amino-4-imidazolecarboxamide formyltransferase, EC 2.1.2.3
   10-Formyltetrahydrofolate + AICAR <-> Tetrahydrofolate + FAICAR  (cytosol)
   Genes: bin2.fa_assembly.RAST.CDS.230

6. 10-Formyltetrahydrofolate:5'-phosphoribosylglycinamide formyltransferase, EC 2.1.2.2
   10-Formyltetrahydrofolate + GAR <-> H+ + Tetrahydrofolate + N-Formyl-GAR  (cytosol)
   Genes: bin2.fa_assembly.RAST.CDS.229_mRNA and bin2.fa_assembly.RAST.CDS.229

7. 5'-Phosphoribosylformylglycinamide:L-glutamine amido-ligase (ADP-forming), EC 6.3.5.3
   H2O + ATP + L-Glutamine + N-Formyl-GAR -> ADP + Phosphate + L-Glutamate + H+ + 5'-Phosphoribosylformylglycinamidine  (cytosol)
   Genes: bin2.fa_assembly.RAST.CDS.265_mRNA and bin2.fa_assembly.RAST.CDS.267 and bin2.fa_assembly.RAST.CDS.267_mRNA and bin2.fa_assembly.RAST.CDS.265 and bin2.fa_assembly.RAST.CDS.266 and bin2.fa_assembly.RAST.CDS.266_mRNA

8. 2-(Formamido)-N1-(5-phosphoribosyl)acetamidine cyclo-ligase (ADP-forming), EC 6.3.3.1
   ATP + 5'-Phosphoribosylformylglycinamidine -> ADP + Phosphate + H+ + AIR  (cytosol)
   Genes: bin2.fa_assembly.RAST.CDS.228_mRNA and bin2.fa_assembly.RAST.CDS.228

9. IMP 1,2-hydrolase (decyclizing), EC 2.1.2.3, 3.5.4.10
   H2O + IMP <-> FAICAR  (cytosol)
   Genes: bin2.fa_assembly.RAST.CDS.230

10. Inosine 5'-monophosphate phosphohydrolase, EC 3.1.3.5, 3.1.3.99
   H2O + IMP -> Phosphate + Inosine  (cytosol)
   Genes: (bin2.fa_assembly.RAST.CDS.801 and bin2.fa_assembly.RAST.CDS.801_mRNA) or (bin2.fa_assembly.RAST.CDS.608 and bin2.fa_assembly.RAST.CDS.608_mRNA) or (bin2.fa_assembly.RAST.CDS.1873_mRNA and bin2.fa_assembly.RAST.CDS.1873)

11. IMP:NAD+ oxidoreductase, EC 1.1.1.205
   H2O + NAD + IMP <-> NADH + H+ + XMP  (cytosol)
   Genes: bin2.fa_assembly.RAST.CDS.517

12. Xanthosine-5'-phosphate:L-glutamine amido-ligase (AMP-forming), EC 6.3.5.2
   H2O + ATP + L-Glutamine + XMP -> PPi + AMP + L-Glutamate + 3 H+ + GMP  (cytosol)
   Genes: (bin2.fa_assembly.RAST.CDS.247 and bin2.fa_assembly.RAST.CDS.223) or (bin2.fa_assembly.RAST.CDS.247 and bin2.fa_assembly.RAST.CDS.223)

13. Guanosine 5'-monophosphate phosphohydrolase, EC 3.1.3.5
   H2O + GMP -> Phosphate + Guanosine  (cytosol)
   Genes: (bin2.fa_assembly.RAST.CDS.801 and bin2.fa_assembly.RAST.CDS.801_mRNA) or (bin2.fa_assembly.RAST.CDS.608 and bin2.fa_assembly.RAST.CDS.608_mRNA) or (bin2.fa_assembly.RAST.CDS.1873_mRNA and bin2.fa_assembly.RAST.CDS.1873)

14. ATP:GMP phosphotransferase, EC 2.7.4.8
   ATP + H+ + GMP <-> ADP + GDP  (cytosol)
   Genes: bin2.fa_assembly.RAST.CDS.911_mRNA and bin2.fa_assembly.RAST.CDS.911

15. Xanthosine 5'-phosphate phosphohydrolase, EC 3.1.3.5
   H2O + XMP -> Phosphate + Xanthosine  (cytosol)
   Genes: (bin2.fa_assembly.RAST.CDS.801 and bin2.fa_assembly.RAST.CDS.801_mRNA) or (bin2.fa_assembly.RAST.CDS.608 and bin2.fa_assembly.RAST.CDS.608_mRNA) or (bin2.fa_assembly.RAST.CDS.1873_mRNA and bin2.fa_assembly.RAST.CDS.1873)

16. hypoxanthine:NAD+ oxidoreductase, EC 1.17.1.4
   H2O + NAD + HYXN <-> NADH + H+ + XAN  (cytosol)
   Genes: bin2.fa_assembly.RAST.CDS.872 and bin2.fa_assembly.RAST.CDS.871_mRNA and bin2.fa_assembly.RAST.CDS.871 and bin2.fa_assembly.RAST.CDS.873_mRNA and bin2.fa_assembly.RAST.CDS.873 and bin2.fa_assembly.RAST.CDS.872_mRNA

17. xanthine:NAD+ oxidoreductase, EC 1.17.1.4, 1.1.1.204
   H2O + NAD + XAN -> NADH + H+ + Urate  (cytosol)
   Genes: bin2.fa_assembly.RAST.CDS.872 and bin2.fa_assembly.RAST.CDS.871_mRNA and bin2.fa_assembly.RAST.CDS.871 and bin2.fa_assembly.RAST.CDS.873_mRNA and bin2.fa_assembly.RAST.CDS.873 and bin2.fa_assembly.RAST.CDS.872_mRNA

18. XTP pyrophosphohydrolase, EC 3.6.1.66, 3.6.1.19, 3.6.1.-
   H2O + XTP -> PPi + 2 H+ + XMP  (cytosol)
   Genes: bin2.fa_assembly.RAST.CDS.2105

19. guanosine-3',5'-bis(diphosphate) 3'-diphosphohydrolase, EC 3.1.7.2
   H2O + Guanosine 3',5'-bis(diphosphate) -> PPi + GDP  (cytosol)
   Genes: bin2.fa_assembly.RAST.CDS.441

20. ATP:AMP phosphotransferase, EC 2.7.4.3
   ATP + AMP + H+ <-> 2 ADP  (cytosol)
   Genes: bin2.fa_assembly.RAST.CDS.1104_mRNA and bin2.fa_assembly.RAST.CDS.1104

21. 2'-Deoxyguanosine 5'-triphosphate:oxydized-thioredoxin 2'-oxidoreductase, EC 1.17.4.2
   GTP + trdrd -> H2O + dGTP + trdox  (cytosol)
   Genes: bin2.fa_assembly.RAST.CDS.1081 and bin2.fa_assembly.RAST.CDS.1081_mRNA

22. dGTP:pyruvate 2-O-phosphotransferase, EC 2.7.1.40
   Pyruvate + dGTP <-> Phosphoenolpyruvate + H+ + dGDP  (cytosol)
   Genes: bin2.fa_assembly.RAST.CDS.1178 and bin2.fa_assembly.RAST.CDS.1178_mRNA

23. dATP:pyruvate 2-O-phosphotransferase, EC 2.7.1.40
   Pyruvate + dATP <-> Phosphoenolpyruvate + H+ + dADP  (cytosol)
   Genes: bin2.fa_assembly.RAST.CDS.1178 and bin2.fa_assembly.RAST.CDS.1178_mRNA

24. ATP:dAMP phosphotransferase, EC 2.7.4.3, 2.7.4.11
   ATP + H+ + dAMP <-> ADP + dADP  (cytosol)
   Genes: bin2.fa_assembly.RAST.CDS.1104_mRNA and bin2.fa_assembly.RAST.CDS.1104

25. ATP:dADP phosphotransferase, EC 2.7.4.6
   ATP + dADP <-> ADP + dATP  (cytosol)
   Genes: bin2.fa_assembly.RAST.CDS.1136 and bin2.fa_assembly.RAST.CDS.1136_mRNA

26. ATP:(d)GMP phosphotransferase, EC 2.7.4.12, 2.7.4.8
   ATP + H+ + dGMP <-> ADP + dGDP  (cytosol)
   Genes: bin2.fa_assembly.RAST.CDS.911_mRNA and bin2.fa_assembly.RAST.CDS.911

27. ATP:dGDP phosphotransferase, EC 2.7.4.6
   ATP + dGDP <-> ADP + dGTP  (cytosol)
   Genes: bin2.fa_assembly.RAST.CDS.1136 and bin2.fa_assembly.RAST.CDS.1136_mRNA

28. 2'-Deoxyguanosine 5'-triphosphate diphosphohydrolase, EC 3.6.1.19, 3.6.1.-
   H2O + dGTP -> PPi + 2 H+ + dGMP  (cytosol)
   Genes: bin2.fa_assembly.RAST.CDS.1595_mRNA and bin2.fa_assembly.RAST.CDS.1865 and bin2.fa_assembly.RAST.CDS.1595 and bin2.fa_assembly.RAST.CDS.1865_mRNA

29. 2'-Deoxyguanosine 5'-monophosphate phosphohydrolase, EC 3.1.3.5
   H2O + dGMP -> Phosphate + Deoxyguanosine  (cytosol)
   Genes: (bin2.fa_assembly.RAST.CDS.801 and bin2.fa_assembly.RAST.CDS.801_mRNA) or (bin2.fa_assembly.RAST.CDS.608 and bin2.fa_assembly.RAST.CDS.608_mRNA) or (bin2.fa_assembly.RAST.CDS.1873_mRNA and bin2.fa_assembly.RAST.CDS.1873)

30. 5-phosphoribosylamine:diphosphate phospho-alpha-D-ribosyltransferase (glutamate-amidating), EC 2.4.2.14
   H2O + L-Glutamine + PRPP -> PPi + L-Glutamate + H+ + 5-Phosphoribosylamine  (cytosol)
   Genes: bin2.fa_assembly.RAST.CDS.268_mRNA and bin2.fa_assembly.RAST.CDS.2590 and bin2.fa_assembly.RAST.CDS.268 and bin2.fa_assembly.RAST.CDS.2590_mRNA

31. 5-Phospho-D-ribosylamine:glycine ligase (ADP-forming), EC 6.3.4.13
   ATP + Glycine + 5-Phosphoribosylamine -> ADP + Phosphate + H+ + GAR  (cytosol)
   Genes: bin2.fa_assembly.RAST.CDS.231 and bin2.fa_assembly.RAST.CDS.231_mRNA

32. ATP:GDP phosphotransferase, EC 2.7.4.6
   ATP + GDP <-> ADP + GTP  (cytosol)
   Genes: bin2.fa_assembly.RAST.CDS.1136 and bin2.fa_assembly.RAST.CDS.1136_mRNA

33. Adenosine 5'-monophosphate phosphohydrolase, EC 3.1.3.5
   H2O + AMP -> Phosphate + Adenosine  (cytosol)
   Genes: (bin2.fa_assembly.RAST.CDS.801 and bin2.fa_assembly.RAST.CDS.801_mRNA) or (bin2.fa_assembly.RAST.CDS.608 and bin2.fa_assembly.RAST.CDS.608_mRNA)

34. ATP:adenosine 5'-phosphotransferase, EC 2.7.1.74, 2.7.1.20
   ATP + Adenosine -> ADP + AMP + H+  (cytosol)

35. GMP:diphosphate 5-phospho-alpha-D-ribosyltransferase, EC 2.4.2.7, 2.4.2.8, 2.4.2.22
   PRPP + Guanine -> PPi + H+ + GMP  (cytosol)
   Genes: bin2.fa_assembly.RAST.CDS.1461 and bin2.fa_assembly.RAST.CDS.222_mRNA and bin2.fa_assembly.RAST.CDS.222 and bin2.fa_assembly.RAST.CDS.1461_mRNA

36. 5-carboxyamino-1-(5-phospho-D-ribosyl)imidazole carboxymutase, EC 5.4.99.18
   5-phosphoribosyl-5-carboxyaminoimidazole <-> 5'-Phosphoribosyl-4-carboxy-5-aminoimidazole  (cytosol)
   Genes: bin2.fa_assembly.RAST.CDS.227 and bin2.fa_assembly.RAST.CDS.227_mRNA

37. 1-(5-Phosphoribosyl)-5-amino-4-carboxyimidazole:L-aspartate ligase (ADP-forming), EC 6.3.2.6
   ATP + L-Aspartate + 5'-Phosphoribosyl-4-carboxy-5-aminoimidazole -> ADP + Phosphate + H+ + SAICAR  (cytosol)
   Genes: bin2.fa_assembly.RAST.CDS.264 and bin2.fa_assembly.RAST.CDS.854 and bin2.fa_assembly.RAST.CDS.264_mRNA and bin2.fa_assembly.RAST.CDS.854_mRNA

38. ATP:IDP phosphotransferase, EC 2.7.4.6
   ATP + IDP <-> ADP + ITP  (cytosol)
   Genes: bin2.fa_assembly.RAST.CDS.1136 and bin2.fa_assembly.RAST.CDS.1136_mRNA

39. Inosine 5'-triphosphate pyrophosphohydrolase, EC 3.6.1.8, 3.6.1.19, 3.6.1.-
   H2O + ITP -> PPi + 2 H+ + IMP  (cytosol)
   Genes: bin2.fa_assembly.RAST.CDS.2105

40. ADPribose ribophosphohydrolase, EC 3.6.1.-, 3.6.1.13, 3.6.1.21, 3.6.1.53
   H2O + ADPribose -> AMP + 2 H+ + ribose-5-phosphate  (cytosol)
   Genes: bin2.fa_assembly.RAST.CDS.1755_mRNA and bin2.fa_assembly.RAST.CDS.1755

41. GTP:pyruvate 2-O-phosphotransferase, EC 2.7.1.40
   Pyruvate + GTP -> GDP + Phosphoenolpyruvate + H+  (cytosol)
   Genes: bin2.fa_assembly.RAST.CDS.1178 and bin2.fa_assembly.RAST.CDS.1178_mRNA

42. ATP:GTP 3'-diphosphotransferase, EC 2.7.6.5
   ATP + GTP -> AMP + 2 H+ + Guanosine 5'-triphosphate,3'-diphosphate  (cytosol)
   Genes: bin2.fa_assembly.RAST.CDS.441

43. GTP phosphohydrolase (vesicle-releasing), EC 3.6.1.15, 3.6.5.1, 3.6.1.5, 3.6.5.5, 3.6.5.2, 3.6.5.6, 3.6.5.4, 3.6.5.3
   H2O + GTP -> Phosphate + GDP + H+  (cytosol)
   Genes: bin2.fa_assembly.RAST.CDS.924 and bin2.fa_assembly.RAST.CDS.2544_mRNA and bin2.fa_assembly.RAST.CDS.2544 and bin2.fa_assembly.RAST.CDS.924_mRNA

44. 2'-Deoxyadenosine 5'-monophosphate phosphohydrolase, EC 3.1.3.5
   H2O + dAMP -> Phosphate + Deoxyadenosine  (cytosol)
   Genes: (bin2.fa_assembly.RAST.CDS.801 and bin2.fa_assembly.RAST.CDS.801_mRNA) or (bin2.fa_assembly.RAST.CDS.608 and bin2.fa_assembly.RAST.CDS.608_mRNA) or (bin2.fa_assembly.RAST.CDS.1873_mRNA and bin2.fa_assembly.RAST.CDS.1873)

45. GTP diphosphohydrolase (diphosphate-forming), EC 3.6.1.8, 3.6.1.19
   H2O + GTP -> PPi + 2 H+ + GMP  (cytosol)
   Genes: bin2.fa_assembly.RAST.CDS.1595_mRNA and bin2.fa_assembly.RAST.CDS.1865 and bin2.fa_assembly.RAST.CDS.1595 and bin2.fa_assembly.RAST.CDS.1865_mRNA

46. 2'-Deoxyguanosine 5'-diphosphate:oxidized-thioredoxin 2'-oxidoreductase, EC 1.17.4.1
   GDP + trdrd -> H2O + dGDP + trdox  (cytosol)
   Genes: bin2.fa_assembly.RAST.CDS.2167 and bin2.fa_assembly.RAST.CDS.2121 and bin2.fa_assembly.RAST.CDS.694

47. ATP diphosphohydrolase (diphosphate-forming), EC 3.6.1.8
   H2O + ATP -> PPi + AMP + 2 H+  (cytosol)
   Genes: bin2.fa_assembly.RAST.CDS.1595_mRNA and bin2.fa_assembly.RAST.CDS.1865 and bin2.fa_assembly.RAST.CDS.1595 and bin2.fa_assembly.RAST.CDS.1865_mRNA

48. ATP:dIDP phosphotransferase, EC 2.7.4.6
   ATP + dIDP <-> ADP + dITP  (cytosol)
   Genes: bin2.fa_assembly.RAST.CDS.1136 and bin2.fa_assembly.RAST.CDS.1136_mRNA

49. 2'-Deoxyinosine-5'-triphosphate pyrophosphohydrolase, EC 3.6.1.19, 3.6.1.-
   H2O + dITP -> PPi + 2 H+ + dIMP  (cytosol)
   Genes: bin2.fa_assembly.RAST.CDS.2105

50. 2'-Deoxyadenosine 5'-triphosphate:oxydized-thioredoxin 2'-oxidoreductase, EC 1.17.4.2
   ATP + trdrd -> H2O + dATP + trdox  (cytosol)
   Genes: bin2.fa_assembly.RAST.CDS.1081 and bin2.fa_assembly.RAST.CDS.1081_mRNA

51. rxn04457
   5-Hydroxy-2-oxo-4-ureido-2,5-dihydro-1H-imidazole-5-carboxylate -> CO2 + (R)-Allantoin  (cytosol)

52. ATP hydrolysis, EC 3.6.3.40, 3.6.3.21, 3.6.3.17, 3.6.1.15, 3.6.3.35, 3.6.3.38, 3.6.4.1, 3.6.4.5, 3.6.3.4, 3.6.3.27, 3.6.3.37, 3.6.1.8, 3.6.4.8, 3.6.3.15, 3.6.3.53, 3.6.3.48, 3.6.4.9, 3.6.3.7, 3.6.3.5, 3.6.3.11, 3.6.3.18, 3.6.3.23, 3.6.3.12, 3.6.3.8, 3.6.3.33, 3.6.3.51, 3.6.3.6, 3.6.1.3, 3.6.3.41, 3.6.3.49, 3.6.3.32, 3.6.3.55, 3.6.3.42, 3.6.4.3, 3.6.3.22, 3.6.3.31, 3.6.3.54, 3.6.3.46, 3.6.4.7, 3.6.3.30, 3.6.3.52, 3.6.4.4, 3.6.3.1, 3.6.4.2, 3.6.4.13, 3.6.3.34, 3.6.4.11, 3.6.3.2, 3.6.4.10, 3.6.3.44, 3.6.3.36, 3.6.3.14, 3.6.3.10, 3.6.3.19, 3.6.3.25, 3.6.1.5, 3.6.3.3, 3.6.3.20, 3.6.3.9, 3.6.3.16, 3.6.3.24, 3.6.3.26, 3.6.3.28, 3.6.3.29, 3.6.3.39, 3.6.4.12, 3.6.3.43, 3.6.3.47, 3.6.3.50, 3.6.4.6
   ATP + H2O -> ADP + Phosphate + H+  (cytosol)

Genes: bin2.fa_assembly.RAST.CDS.1461, bin2.fa_assembly.RAST.CDS.222_mRNA, bin2.fa_assembly.RAST.CDS.222, bin2.fa_assembly.RAST.CDS.1461_mRNA, bin2.fa_assembly.RAST.CDS.263, bin2.fa_assembly.RAST.CDS.872, bin2.fa_assembly.RAST.CDS.871_mRNA, bin2.fa_assembly.RAST.CDS.871, bin2.fa_assembly.RAST.CDS.873_mRNA, bin2.fa_assembly.RAST.CDS.873, bin2.fa_assembly.RAST.CDS.872_mRNA, bin2.fa_assembly.RAST.CDS.2105, bin2.fa_assembly.RAST.CDS.441, bin2.fa_assembly.RAST.CDS.1104_mRNA, bin2.fa_assembly.RAST.CDS.1104, bin2.fa_assembly.RAST.CDS.801, bin2.fa_assembly.RAST.CDS.801_mRNA, bin2.fa_assembly.RAST.CDS.608, bin2.fa_assembly.RAST.CDS.608_mRNA, bin2.fa_assembly.RAST.CDS.1873_mRNA, bin2.fa_assembly.RAST.CDS.1873, bin2.fa_assembly.RAST.CDS.1178, bin2.fa_assembly.RAST.CDS.1178_mRNA, bin2.fa_assembly.RAST.CDS.247, bin2.fa_assembly.RAST.CDS.223, bin2.fa_assembly.RAST.CDS.1081, bin2.fa_assembly.RAST.CDS.1081_mRNA, bin2.fa_assembly.RAST.CDS.268_mRNA, bin2.fa_assembly.RAST.CDS.2590, bin2.fa_assembly.RAST.CDS.268, bin2.fa_assembly.RAST.CDS.2590_mRNA, bin2.fa_assembly.RAST.CDS.1136, bin2.fa_assembly.RAST.CDS.1136_mRNA, bin2.fa_assembly.RAST.CDS.1829_mRNA, bin2.fa_assembly.RAST.CDS.1829, bin2.fa_assembly.RAST.CDS.911_mRNA, bin2.fa_assembly.RAST.CDS.911, bin2.fa_assembly.RAST.CDS.264, bin2.fa_assembly.RAST.CDS.854, bin2.fa_assembly.RAST.CDS.264_mRNA, bin2.fa_assembly.RAST.CDS.854_mRNA, bin2.fa_assembly.RAST.CDS.230, bin2.fa_assembly.RAST.CDS.227, bin2.fa_assembly.RAST.CDS.227_mRNA, bin2.fa_assembly.RAST.CDS.1755_mRNA, bin2.fa_assembly.RAST.CDS.1755, bin2.fa_assembly.RAST.CDS.231, bin2.fa_assembly.RAST.CDS.231_mRNA, bin2.fa_assembly.RAST.CDS.228_mRNA, bin2.fa_assembly.RAST.CDS.228, bin2.fa_assembly.RAST.CDS.517, bin2.fa_assembly.RAST.CDS.924, bin2.fa_assembly.RAST.CDS.2544_mRNA, bin2.fa_assembly.RAST.CDS.2544, bin2.fa_assembly.RAST.CDS.924_mRNA, bin2.fa_assembly.RAST.CDS.1595_mRNA, bin2.fa_assembly.RAST.CDS.1865, bin2.fa_assembly.RAST.CDS.1595, bin2.fa_assembly.RAST.CDS.1865_mRNA, bin2.fa_assembly.RAST.CDS.265_mRNA, bin2.fa_assembly.RAST.CDS.267, bin2.fa_assembly.RAST.CDS.267_mRNA, bin2.fa_assembly.RAST.CDS.265, bin2.fa_assembly.RAST.CDS.266, bin2.fa_assembly.RAST.CDS.266_mRNA, bin2.fa_assembly.RAST.CDS.2167, bin2.fa_assembly.RAST.CDS.2121, bin2.fa_assembly.RAST.CDS.694, bin2.fa_assembly.RAST.CDS.229_mRNA, bin2.fa_assembly.RAST.CDS.229